Retinol metabolism in Homo sapiens
Subsystem of blankName (saracardoso/Metabolic_Models), a genome-scale metabolic model of Homo sapiens. It holds 63 reactions and 99 genes.

- NADP+ + retinol => H+ + NADPH + retinal in the endoplasmic reticulum. MAR06632 (EC 1.1.1.300), encoded by RDH11 or DHRS9 or RDH8 or RDH10 or RDH12 or DHRS3. Closed in the default model.
- H2O + NAD+ + retinal => 2 H+ + NADH + retinoate in the endoplasmic reticulum. MAR06647 (EC 1.2.1.36), encoded by ALDH1A2 or ALDH1A1. Closed in the default model.
- H+ + NADPH + O2 + retinoate => 18-hydroxy-all-trans-retinoate + H2O + NADP+ in the endoplasmic reticulum. MAR06658 (EC 1.14.14.1), encoded by CYP3A43 or CYP2D6 or CYP3A5 or CYP2C18 or CYP2E1 or CYP2J2 or CYP19A1 or CYP1B1 or CYP2C9 or CYP2C8 or CYP1A1 or CYP1A2 or CYP4B1 or CYP2U1 or CYP3A4 or CYP3A7 or CYP2C19 or CYP2S1 or CYP4F11 or CYP4Z1 or CYP4F12 or CYP4X1 or CYP4F8 or CYP2B6 or CYP2F1 or CYP2A13 or CYP2A7 or CYP2A6. PMID 12091498, 10823918.
- 9-cis-retinoate <=> retinoate in the endoplasmic reticulum. MAR06660, no gene assigned. PMID 9647871.
- 13-cis-retinoate <=> retinoate in the endoplasmic reticulum. MAR06662, no gene assigned. PMID 9647871.
- H+ + NADPH + O2 + retinoate => 4-hydroxy-all-trans-retinoate + H2O + NADP+ in the endoplasmic reticulum. MAR06701 (EC 1.14.-.-), encoded by CYP26A1.
- 4-hydroxy-all-trans-retinoate + H+ + NADPH + O2 => 4-oxo-all-trans-retinoate + 2 H2O + NADP+ in the endoplasmic reticulum. MAR06703 (EC 1.14.-.-), encoded by CYP26B1.
- retinoate + UDP-glucuronate => retinoyl-glucuronide + UDP in the endoplasmic reticulum. MAR08713 (EC 2.4.1.17), encoded by UGT1A1 or UGT1A8 or UGT1A10.
- H+ + NADPH + O2 + retinal => 4-OH-retinal + H2O + NADP+ in the endoplasmic reticulum. MAR06649 (EC 1.14.14.1), encoded by CYP1A2. PMID 9647871.
- retinal => 9-cis-retinal in the endoplasmic reticulum. MAR06650, encoded by RBP2 or RBP1. PMID 9647871. Closed in the default model.
- 9-cis-retinal + H2O + NAD+ <=> 9-cis-retinoate + 2 H+ + NADH in the endoplasmic reticulum. MAR06652 (EC 1.2.1.36), encoded by ALDH1A2 or ALDH1A1. PMID 11007799, 11279029, 10559215.
- 9-cis-retinoate + NADPH + O2 => 4-oxo-9-cis-retinoate + H+ + H2O + NADP+ in the endoplasmic reticulum. MAR06665 (EC 1.14.-.-), encoded by CYP26B1. PMID 12091498, 10823918.
- 4-oxo-9-cis-retinoate + UDP-glucuronate => 4-oxo-9-cis-retinoyl-beta-glucuronide + UDP in the endoplasmic reticulum. MAR06669 (EC 2.4.1.17), encoded by UGT2B10 or UGT2A3 or UGT2B28 or UGT3A1 or UGT2B4 or UGT1A6 or UGT3A2 or UGT2B7 or UGT2A1 or UGT2B15 or UGT2B17 or UGT2B11 or UGT1A5 or UGT1A9 or UGT1A1 or UGT1A8 or UGT1A10 or UGT1A3 or UGT1A7 or UGT1A4. PMID 8295481.
- 9-cis-retinal + H+ + NADPH + O2 => 4-OH-9-cis-retinal + H2O + NADP+ in the endoplasmic reticulum. MAR06654 (EC 1.14.14.1), encoded by CYP1A2. PMID 9647871.
- 4-OH-9-cis-retinal + H+ + NADPH + O2 => 4-oxo-9-cis-retinal + 2 H2O + NADP+ in the endoplasmic reticulum. MAR06656 (EC 1.14.14.1), encoded by CYP1A2.
- 13-cis-retinal <=> retinal in the endoplasmic reticulum. MAR06673, no gene assigned. PMID 9647871.
- NAD+ + retinol => H+ + NADH + retinal in the endoplasmic reticulum. MAR06633 (EC 1.1.1.1, 1.1.1.105), encoded by HSD17B6 or RDH5 or ADHFE1 or SDR16C5 or ADH6 or ADH1A or ADH7 or ADH1B or ADH5 or ADH4 or ADH1C. Closed in the default model.
- H2O + retinyl-ester => H+ + retinol + fatty acid pool in the cytosol. MAR06636 (EC 3.1.1.1, 3.1.1.3), encoded by PNPLA4 or LIPE or PNPLA3 or LIPG or AADAC or DAGLA or RBP4 or CES5A or DAGLB or LIPC or CEL or CES3 or CES2 or PNLIP or PNPLA2 or LIPF or PNLIPRP1 or CES1 or PNLIPRP3 or PNLIPRP2. Closed in the default model.
- NADP+ + retinol => H+ + NADPH + retinal in the cytosol. MAR06630 (EC 1.1.1.300), encoded by RDH11 or DHRS9 or RDH8 or RDH10 or RDH12 or DHRS3. Closed in the default model.
- H2O + NAD+ + retinal => 2 H+ + NADH + retinoate in the cytosol. MAR06646 (EC 1.2.1.36), encoded by ALDH1A2 or ALDH1A1. Closed in the default model.
- H+ + NADPH + O2 + retinoate => 18-hydroxy-all-trans-retinoate + H2O + NADP+ in the cytosol. MAR06657 (EC 1.14.14.1), encoded by CYP3A43 or CYP2D6 or CYP3A5 or CYP2C18 or CYP2E1 or CYP2J2 or CYP19A1 or CYP1B1 or CYP2C9 or CYP2C8 or CYP1A1 or CYP1A2 or CYP4B1 or CYP2U1 or CYP3A4 or CYP3A7 or CYP2C19 or CYP2S1 or CYP4F11 or CYP4Z1 or CYP4F12 or CYP4X1 or CYP4F8 or CYP2B6 or CYP2F1 or CYP2A13 or CYP2A7 or CYP2A6. PMID 12091498, 10823918.
- 9-cis-retinoate <=> retinoate in the cytosol. MAR06659, no gene assigned. PMID 9647871.
- 13-cis-retinoate <=> retinoate in the cytosol. MAR06661, encoded by GSTM1. PMID 9647871.
- H+ + NADPH + O2 + retinoate => 4-hydroxy-all-trans-retinoate + H2O + NADP+ in the cytosol. MAR06700 (EC 1.14.-.-), encoded by CYP26A1.
- 4-hydroxy-all-trans-retinoate + H+ + NADPH + O2 => 4-oxo-all-trans-retinoate + 2 H2O + NADP+ in the cytosol. MAR06702 (EC 1.14.-.-), encoded by CYP26B1.
- 2 H+ + NADPH + retinoate => H2O + NADP+ + retinal in the cytosol. MAR08698, no gene assigned. Closed in the default model.
- H+ + NADPH + O2 + retinal => 4-OH-retinal + H2O + NADP+ in the cytosol. MAR06648 (EC 1.14.14.1), encoded by CYP1A2. PMID 9647871.
- retinal => 11-cis-retinal in the cytosol. MAR06651, encoded by RBP2 or RBP1.
- 11-cis-retinal + H+ + NADH => 11-cis-retinol + NAD+ in the cytosol. MAR06638 (EC 1.1.1.105), encoded by HSD17B6 or RDH5 or RDH16 or RLBP1 or DHRS4 or SDR16C5 or DHRS4L2 or RBP3. Closed in the default model.
- 11-cis-retinol <=> retinol in the cytosol. MAR08711, no gene assigned.
- NAD+ + retinol => H+ + NADH + retinal in the cytosol. MAR06631 (EC 1.1.1.1, 1.1.1.105), encoded by HSD17B6 or RDH5 or ADHFE1 or SDR16C5 or ADH6 or ADH1A or ADH7 or ADH1B or ADH5 or ADH4 or ADH1C. Closed in the default model.
- APE + H+ + H2O <=> PE-LD pool + retinal in the cytosol. MAR06690, no gene assigned.
- A2PE-H2 + H2O <=> APE + H+ + retinal in the cytosol. MAR06691, no gene assigned.
- 9-cis-retinal <=> retinal in the cytosol. MAR08702, no gene assigned.
- NADPH + O2 + retinol => 4-oxoretinol + H+ + H2O + NADP+ in the cytosol. MAR06634 (EC 1.14.-.-), encoded by CYP26A1.
- H+ + NADPH + O2 + retinol => 4-hydroxyvitamin A1 + H2O + NADP+ in the cytosol. MAR06641 (EC 1.14.-.-), encoded by CYP26B1. PMID 9581846.
- retinol => 9-cis-retinol in the cytosol. MAR06643, encoded by RBP2 or RBP1. Closed in the default model.
- 9-cis-retinal + H+ + NADH <=> 9-cis-retinol + NAD+ in the cytosol. MAR06644 (EC 1.1.1.105), encoded by HSD17B6 or RDH5 or RDH16 or RLBP1 or DHRS4 or SDR16C5 or DHRS4L2 or RBP3.
- retinol => 13-cis-retinol in the cytosol. MAR06645, encoded by RBP2 or RBP1. Closed in the default model.
- 11-cis-retinal + H+ + NADPH => 11-cis-retinol + NADP+ in the cytosol. MAR08709 (EC 1.1.1.105), encoded by HSD17B6 or RDH5 or RDH16 or RLBP1 or DHRS4 or SDR16C5 or DHRS4L2 or RBP3. Closed in the default model.
- H+ + NADPH + O2 + retinoate => 4-hydroxyretinoic acid + H2O + NADP+ in the cytosol. MAR08700, encoded by CYP2J2 or CYP2C9 or CYP2C8. Closed in the default model.
- H2O + retinyl-ester => 11-cis-retinol + H+ + fatty acid pool in the cytosol. MAR06637 (EC 3.1.1.64), encoded by RPE65. Closed in the default model.
- H+ + NADPH + O2 + retinol => 4-hydroxyvitamin A1 + H2O + NADP+ in the endoplasmic reticulum. MAR06642 (EC 1.14.-.-), encoded by CYP26B1. PMID 9581846.
- 9-cis-retinal + H+ + NADPH + O2 => 4-OH-9-cis-retinal + H2O + NADP+ in the cytosol. MAR06653 (EC 1.14.14.1), encoded by CYP1A2. PMID 9647871. Closed in the default model.
- 4-OH-9-cis-retinal + H+ + NADPH + O2 => 4-oxo-9-cis-retinal + 2 H2O + NADP+ in the cytosol. MAR06655 (EC 1.14.14.1), encoded by CYP1A2.
- 9-cis-retinoate + NADPH + O2 => 4-oxo-9-cis-retinoate + H+ + H2O + NADP+ in the cytosol. MAR06664 (EC 1.14.-.-), encoded by CYP26B1. PMID 12091498, 10823918.
- 4-oxo-9-cis-retinoate + UDP-glucuronate <=> 4-oxo-9-cis-retinoyl-beta-glucuronide + UDP in the cytosol. MAR06668 (EC 2.4.1.17), encoded by UGT2B10 or UGT2A3 or UGT2B28 or UGT3A1 or UGT2B4 or UGT1A6 or UGT3A2 or UGT2B7 or UGT2A1 or UGT2B15 or UGT2B17 or UGT2B11 or UGT1A5 or UGT1A9 or UGT1A1 or UGT1A8 or UGT1A10 or UGT1A3 or UGT1A7 or UGT1A4. PMID 8295481.
- 13-cis-retinal => retinal in the cytosol. MAR06672, no gene assigned. PMID 9647871. Closed in the default model.
- 13-cis-retinal + H2O + NAD+ => 2 H+ + NADH + retinoate in the endoplasmic reticulum. MAR06674 (EC 1.2.1.36), encoded by ALDH1A2 or ALDH1A1. PMID 10559215. Closed in the default model.
- 13-cis-retinal + H2O + NAD+ <=> 13-cis-retinoate + 2 H+ + NADH in the cytosol. MAR06675 (EC 1.2.1.36), encoded by ALDH1A2 or ALDH1A1. PMID 10559215, 11007799.
- 13-cis-retinoate + UDP-glucuronate => 13-cis-retinoyl-glucuronide + UDP in the cytosol. MAR06679 (EC 2.4.1.17), encoded by UGT2B10 or UGT2A3 or UGT2B28 or UGT3A1 or UGT2B4 or UGT1A6 or UGT3A2 or UGT2B7 or UGT2A1 or UGT2B15 or UGT2B17 or UGT2B11 or UGT1A5 or UGT1A9 or UGT1A1 or UGT1A8 or UGT1A10 or UGT1A3 or UGT1A7 or UGT1A4. PMID 10702251.
- 13-cis-retinoate + H+ + NADPH + O2 => 5,8-epoxy-13-cis-retinoate + H2O + NADP+ in the cytosol. MAR06687 (EC 1.14.-.-), encoded by CYP26B1. PMID 11221542.
- 13-cis-retinal + H2O + NAD+ <=> 13-cis-retinoate + 2 H+ + NADH in the endoplasmic reticulum. MAR06676 (EC 1.2.1.36), encoded by ALDH1A2 or ALDH1A1. PMID 10559215, 11007799.
- 13-cis-retinoate + UDP-glucuronate => 13-cis-retinoyl-beta-D-glucuronide + UDP in the endoplasmic reticulum. MAR06680 (EC 2.4.1.17), encoded by UGT2B10 or UGT2A3 or UGT2B28 or UGT3A1 or UGT2B4 or UGT1A6 or UGT3A2 or UGT2B7 or UGT2A1 or UGT2B15 or UGT2B17 or UGT2B11 or UGT1A5 or UGT1A9 or UGT1A1 or UGT1A8 or UGT1A10 or UGT1A3 or UGT1A7 or UGT1A4. PMID 10702251.
- 13-cis-retinoate + H+ + NADPH + O2 => 4-oxo-13-cis-retinoate + H2O + NADP+ in the endoplasmic reticulum. MAR06682 (EC 1.14.-.-), encoded by CYP26B1. PMID 12091498, 10823918.
- 13-cis-retinoate + UDP-glucuronate => 13-cis-retinoyl-glucuronide + UDP in the endoplasmic reticulum. MAR08717 (EC 2.4.1.17), encoded by UGT1A1 or UGT1A8 or UGT1A10. Closed in the default model.
- 13-cis-retinal + H+ + NADPH + O2 => 4-OH-13-cis-retinal + H2O + NADP+ in the cytosol. MAR06677 (EC 1.14.-.-), encoded by CYP26A1. PMID 9647871.
- 13-cis-retinal + H+ + NADPH + O2 => 4-OH-13-cis-retinal + H2O + NADP+ in the endoplasmic reticulum. MAR06678 (EC 1.14.-.-), encoded by CYP26A1. PMID 9647871.
- A2PE-H2 + FAD <=> A2PE + FADH2 in the cytosol. MAR06692, no gene assigned.
- A2PE + H2O <=> H+ + N-retinylidene-N-retinylethanolamine + phosphatidate-LD-PE pool in the cytosol. MAR06693, no gene assigned.
- beta-carotene + O2 => 2 retinal in the cytosol. MAR08697 (EC 3.1.6.14), encoded by BCO1.
- 13-cis-retinal + H2O + NADP+ => 13-cis-retinoate + 2 H+ + NADPH in the cytosol. MAR08699, no gene assigned. Closed in the default model.
- 13-cis-retinal + H+ + NADH => 13-cis-retinol + NAD+ in the cytosol. MAR08710 (EC 1.1.1.315), encoded by RDH5. Closed in the default model.

Genes: RDH11, DHRS9, RDH8, RDH10, RDH12, DHRS3, HSD17B6, RDH5, ADHFE1, SDR16C5, ADH6, ADH1A, ADH7, ADH1B, ADH5, ADH4, ADH1C, CYP26A1, PNPLA4, LIPE, PNPLA3, LIPG, AADAC, DAGLA, RBP4, CES5A, DAGLB, LIPC, CEL, CES3, CES2, PNLIP, PNPLA2, LIPF, PNLIPRP1, CES1, PNLIPRP3, PNLIPRP2, RPE65, RDH16, RLBP1, DHRS4, DHRS4L2, RBP3, CYP26B1, RBP2, RBP1, ALDH1A2, ALDH1A1, CYP1A2, CYP3A43, CYP2D6, CYP3A5, CYP2C18, CYP2E1, CYP2J2, CYP19A1, CYP1B1, CYP2C9, CYP2C8, CYP1A1, CYP4B1, CYP2U1, CYP3A4, CYP3A7, CYP2C19, CYP2S1, CYP4F11, CYP4Z1, CYP4F12, CYP4X1, CYP4F8, CYP2B6, CYP2F1, CYP2A13, CYP2A7, CYP2A6, GSTM1, UGT2B10, UGT2A3, UGT2B28, UGT3A1, UGT2B4, UGT1A6, UGT3A2, UGT2B7, UGT2A1, UGT2B15, UGT2B17, UGT2B11, UGT1A5, UGT1A9, UGT1A1, UGT1A8, UGT1A10, UGT1A3, UGT1A7, UGT1A4, BCO1